Glyoxylate and dicarboxylate metabolism in Yarrowia lipolytica
Subsystem of Genome-scale model of Yarrowia lipolytica W29 (yhong075-sketch/iyali26_gem), a genome-scale metabolic model of Yarrowia lipolytica. It holds 14 reactions and 17 genes.

1. catalase (R194), EC 1.11.1.6
   2 hydrogen peroxide → 2 H2O + oxygen  (cytoplasm)
   Genes: COBRAProtein227 [YALI1E40671g] or YALI1_E41251g [YALI1E41251g] or YALI1_F38629g [YALI1F38629g]
   Rhea 20309, 20310; KEGG R00009; MetaNetX MNXR96455

2. catalase (R195), EC 1.11.1.6
   2 hydrogen peroxide → oxygen + 2 H2O  (peroxisome)
   Genes: COBRAProtein227 [YALI1E40671g] or YALI1_E41251g [YALI1E41251g] or YALI1_F38629g [YALI1F38629g]
   Rhea 20309, 20310; KEGG R00009; MetaNetX MNXR96455

3. cis-aconitate(3-) to isocitrate (R216), EC 4.2.1.3, 4.2.1.-
   H2O + cis-aconitate ⇌ isocitrate  (mitochondria)
   Genes: YALI1_D11984g [YALI1D11984g]
   MetaNetX MNXR173260

4. glycine cleavage system (R357), EC 1.8.1.4, 2.1.2.10
   NAD + THF + L-glycine → NADH + CO2 + 5,10-methylenetetrahydrofolate + ammonium  (mitochondria)
   Genes: COBRAProtein387 [YALI1E00574g] and YALI1_F04082g [YALI1F04082g] and YALI1_D26360g [YALI1D26360g] and COBRAProtein385 [YALI1A09694g]
   MetaNetX MNXR188141

5. isocitrate lyase (R490), EC 4.1.3.1, 4.1.3.30
   isocitrate → glyoxylate + succinate  (cytoplasm)
   Genes: COBRAProtein452 [YALI1C24124g] or COBRAProtein453 [YALI1F39620g]
   KEGG R00479; MetaNetX MNXR191123

6. malate synthase (R536), EC 2.3.3.9
   H2O + acetyl-CoA + glyoxylate → CoA + (S)-malate  (cytoplasm)
   Genes: YALI1_D24249g [YALI1D24249g] or YALI1_E18927g [YALI1E18927g]
   Rhea 18181, 18182; KEGG R00472; MetaNetX MNXR188337

7. malate dehydrogenase, cytoplasmic (R534), EC 1.1.1.37
   NAD + (S)-malate ⇌ NADH + oxaloacetate  (cytoplasm)
   Genes: COBRAProtein481 [YALI1E17214g]

8. malate dehydrogenase (R533), EC 1.1.1.37
   NAD + (S)-malate ⇌ NADH + oxaloacetate  (mitochondria)
   Genes: YALI1_D20676g [YALI1D20676g] or COBRAProtein481 [YALI1E17214g]
   Rhea 21432, 21433; KEGG R00342; MetaNetX MNXR101439

9. citrate synthase (R236), EC 2.3.3.1, 2.3.3.16, 2.3.3.5
   H2O + acetyl-CoA + oxaloacetate → CoA + citrate  (mitochondria)
   Genes: COBRAProtein34 [YALI1E01019g] or COBRAProtein35 [YALI1E03300g]
   MetaNetX MNXR190844

10. Glycolate:oxygen 2-oxidoreductase (R2172), EC 1.1.3.15
   oxygen + Glycolate + H+_p+1 → glyoxylate + hydrogen peroxide  (cytoplasm)
   Genes: COBRAProtein1028 [YALI1D15848g]
   Rhea 25311, 25312; KEGG R00475; MetaNetX MNXR100338

11. Glycolate:oxygen 2-oxidoreductase (R2173), EC 1.1.3.15
   oxygen + Glycolate → glyoxylate + Hydrogen peroxide  (peroxisome)
   Genes: COBRAProtein1028 [YALI1D15848g]
   MetaNetX MNXR180399

12. malate synthase (R537), EC 2.3.3.9
   acetyl-CoA + H2O + glyoxylate → CoA + (S)-malate  (peroxisome)
   Genes: YALI1_D24249g [YALI1D24249g] or YALI1_E18927g [YALI1E18927g]
   Rhea 18181, 18182; KEGG R00472; MetaNetX MNXR188337

13. malate dehydrogenase, peroxisomal (R535), EC 1.1.1.37
   NAD + (S)-malate ⇌ NADH + oxaloacetate  (peroxisome)
   Genes: YALI1_D20676g [YALI1D20676g] or COBRAProtein481 [YALI1E17214g]
   Rhea 21432, 21433; KEGG R00342; MetaNetX MNXR101439

14. citrate synthase, peroxisomal (R237), EC 2.3.3.1, 2.3.3.16, 2.3.3.5
   acetyl-CoA + oxaloacetate + H2O → CoA + citrate  (peroxisome)
   Genes: COBRAProtein34 [YALI1E01019g] or COBRAProtein35 [YALI1E03300g]
   Rhea 16845, 16846; KEGG R00351; MetaNetX MNXR190844